SRR9219888.asm1 (Gibbons-Lab/2021_microbiome_course_data): Transport, Inner Membrane (part 1 of 3)
Organism: an organism or community that the file does not name
404 reactions and 331 genes.
The model file names no subsystems; reactions are grouped by the subsystem or pathway that their identifiers have in BiGG, VMH, KEGG or MetaCyc, so a group may be only a fragment of its pathway.

1. 1,2 diacylglycerol transport via flipping (periplasm to cytoplasm, n-C14:0)
   1,2-Diacyl-sn-glycerol (ditetradecanoyl, n-C14:0) [periplasm] => 1,2-Diacyl-sn-glycerol (ditetradecanoyl, n-C14:0) [cytosol]

2. 1,2 diacylglycerol transport via flipping (periplasm to cytoplasm, n-C16:0)
   1,2-Diacyl-sn-glycerol (dihexadecanoyl, n-C16:0) [periplasm] => 1,2-Diacyl-sn-glycerol (dihexadecanoyl, n-C16:0) [cytosol]

3. 1,2 diacylglycerol transport via flipping (periplasm to cytoplasm, n-C18:0)
   1,2-Diacyl-sn-glycerol (dioctadecanoyl, n-C18:0) [periplasm] => 1,2-Diacyl-sn-glycerol (dioctadecanoyl, n-C18:0) [cytosol]

4. 1,2 diacylglycerol transport via flipping (periplasm to cytoplasm, n-C18:1)
   1,2-Diacyl-sn-glycerol (dioctadec-11-enoyl, n-C18:1) [periplasm] => 1,2-Diacyl-sn-glycerol (dioctadec-11-enoyl, n-C18:1) [cytosol]

5. (R)-Propane-1,2-diol facilitated transport (periplasm)
   (R)-Propane-1,2-diol [periplasm] <=> (R)-Propane-1,2-diol [cytosol]
   Genes: k141_20_29

6. (S)-Propane-1,2-diol facilitated transport (periplasm)
   (S)-Propane-1,2-diol [periplasm] <=> (S)-Propane-1,2-diol [cytosol]
   Genes: k141_20_29

7. 1,4-alpha-D-glucan transport via ABC system (periplasm)
   1,4-alpha-D-glucan [periplasm] + ATP [cytosol] + H2O [cytosol] => 1,4-alpha-D-glucan [cytosol] + ADP [cytosol] + H+ [cytosol] + Phosphate [cytosol]
   Genes: k141_278_10 and k141_278_11 and k141_278_8 and k141_278_9

8. 2,3-diaminopropionate transport in via proton symport
   2,3-diaminopropionate [periplasm] + H+ [periplasm] => 2,3-diaminopropionate [cytosol] + H+ [cytosol]

9. 2 5 diketo D gluconate transport via proton symport  reversible  periplasm
   2,5-diketo-D-gluconate [periplasm] + H+ [periplasm] => 2,5-diketo-D-gluconate [cytosol] + H+ [cytosol]

10. 2-Acyl-sn-glycero-3-phosphatidate (n-C12:0) transporter via facilitated diffusion (periplasm)
   2-dodecanoyl-sn-glycerol 3-phosphate [periplasm] => 2-dodecanoyl-sn-glycerol 3-phosphate [cytosol]
   Genes: k141_297_38

11. 2-Acyl-sn-glycero-3-phosphatidate (n-C14:1) transporter via facilitated diffusion (periplasm)
   2-tetradec-7-enoyl-sn-glycerol 3-phosphate [periplasm] => 2-tetradec-7-enoyl-sn-glycerol 3-phosphate [cytosol]
   Genes: k141_297_38

12. 2-Acyl-sn-glycero-3-phosphatidate (n-C16:1) transporter via facilitated diffusion (periplasm)
   2-hexadec-9-enoyl-sn-glycerol 3-phosphate [periplasm] => 2-hexadec-9-enoyl-sn-glycerol 3-phosphate [cytosol]
   Genes: k141_297_38

13. 2-Acyl-sn-glycero-3-phosphoethanolamine (n-C12:0) transporter via facilitated diffusion (periplasm)
   2-Acyl-sn-glycero-3-phosphoethanolamine (n-C12:0) [periplasm] => 2-Acyl-sn-glycero-3-phosphoethanolamine (n-C12:0) [cytosol]
   Genes: k141_297_38

14. 2-Acyl-sn-glycero-3-phosphoethanolamine (n-C14:0) transporter via facilitated diffusion (periplasm)
   2-Acyl-sn-glycero-3-phosphoethanolamine (n-C14:0) [periplasm] => 2-Acyl-sn-glycero-3-phosphoethanolamine (n-C14:0) [cytosol]
   Genes: k141_297_38

15. 2-Acyl-sn-glycero-3-phosphoethanolamine (n-C14:1) transporter via facilitated diffusion (periplasm)
   2-Acyl-sn-glycero-3-phosphoethanolamine (n-C14:1) [periplasm] => 2-Acyl-sn-glycero-3-phosphoethanolamine (n-C14:1) [cytosol]
   Genes: k141_297_38

16. 2-Acyl-sn-glycero-3-phosphoethanolamine (n-C16:0) transporter via facilitated diffusion (periplasm)
   2-Acyl-sn-glycero-3-phosphoethanolamine (n-C16:0) [periplasm] => 2-Acyl-sn-glycero-3-phosphoethanolamine (n-C16:0) [cytosol]
   Genes: k141_297_38

17. 2-Acyl-sn-glycero-3-phosphoethanolamine (n-C16:1) transporter via facilitated diffusion (periplasm)
   2-Acyl-sn-glycero-3-phosphoethanolamine (n-C16:1) [periplasm] => 2-Acyl-sn-glycero-3-phosphoethanolamine (n-C16:1) [cytosol]
   Genes: k141_297_38

18. 2-Acyl-sn-glycero-3-phosphoethanolamine (n-C18:0) transporter via facilitated diffusion (periplasm)
   2-Acyl-sn-glycero-3-phosphoethanolamine (n-C18:0) [periplasm] => 2-Acyl-sn-glycero-3-phosphoethanolamine (n-C18:0) [cytosol]
   Genes: k141_297_38

19. 2-Acyl-sn-glycero-3-phosphoethanolamine (n-C18:1) transporter via facilitated diffusion (periplasm)
   2-Acyl-sn-glycero-3-phosphoethanolamine (n-C18:1) [periplasm] => 2-Acyl-sn-glycero-3-phosphoethanolamine (n-C18:1) [cytosol]
   Genes: k141_297_38

20. 2-Acyl-sn-glycero-3-phosphoglycerol (n-C12:0) transporter via facilitated diffusion (periplasm)
   2-Acyl-sn-glycero-3-phosphoglycerol (n-C12:0) [periplasm] => 2-Acyl-sn-glycero-3-phosphoglycerol (n-C12:0) [cytosol]
   Genes: k141_297_38

21. 2-Acyl-sn-glycero-3-phosphoglycerol (n-C14:0) transporter via facilitated diffusion (periplasm)
   2-Acyl-sn-glycero-3-phosphoglycerol (n-C14:0) [periplasm] => 2-Acyl-sn-glycero-3-phosphoglycerol (n-C14:0) [cytosol]
   Genes: k141_297_38

22. 2-Acyl-sn-glycero-3-phosphoglycerol (n-C14:1) transporter via facilitated diffusion (periplasm)
   2-Acyl-sn-glycero-3-phosphoglycerol (n-C14:1) [periplasm] => 2-Acyl-sn-glycero-3-phosphoglycerol (n-C14:1) [cytosol]
   Genes: k141_297_38

23. 2-Acyl-sn-glycero-3-phosphoglycerol (n-C16:0) transporter via facilitated diffusion (periplasm)
   2-Acyl-sn-glycero-3-phosphoglycerol (n-C16:0) [periplasm] => 2-Acyl-sn-glycero-3-phosphoglycerol (n-C16:0) [cytosol]
   Genes: k141_297_38

24. 2-Acyl-sn-glycero-3-phosphoglycerol (n-C16:1) transporter via facilitated diffusion (periplasm)
   2-Acyl-sn-glycero-3-phosphoglycerol (n-C16:1) [periplasm] => 2-Acyl-sn-glycero-3-phosphoglycerol (n-C16:1) [cytosol]
   Genes: k141_297_38

25. 2-Acyl-sn-glycero-3-phosphoglycerol (n-C18:0) transporter via facilitated diffusion (periplasm)
   2-Acyl-sn-glycero-3-phosphoglycerol (n-C18:0) [periplasm] => 2-Acyl-sn-glycero-3-phosphoglycerol (n-C18:0) [cytosol]
   Genes: k141_297_38

26. 2-Acyl-sn-glycero-3-phosphoglycerol (n-C18:1) transporter via facilitated diffusion (periplasm)
   2-Acyl-sn-glycero-3-phosphoglycerol (n-C18:1) [periplasm] => 2-Acyl-sn-glycero-3-phosphoglycerol (n-C18:1) [cytosol]
   Genes: k141_297_38

27. 2 ketogluconate transporter
   2-Dehydro-D-gluconate [periplasm] + H+ [periplasm] => 2-Dehydro-D-gluconate [cytosol] + H+ [cytosol]
   Genes: k141_36_8

28. D Glycerate 2 phosphate phosphate antiporter periplasm
   D-Glycerate 2-phosphate [periplasm] + Phosphate [cytosol] => D-Glycerate 2-phosphate [cytosol] + Phosphate [periplasm]
   Genes: k141_128_54

29. H+/Isovalerate symport (periplasm)
   3-Methylbutanoic acid [periplasm] + H+ [periplasm] => 3-Methylbutanoic acid [cytosol] + H+ [cytosol]
   Genes: k141_42_137

30. Na+/Isovalerate symport (periplasm)
   3-Methylbutanoic acid [periplasm] + Sodium [periplasm] => 3-Methylbutanoic acid [cytosol] + Sodium [cytosol]
   Genes: k141_42_137

31. 3OXOADPt LPAREN pp RPAREN
   3-Oxoadipate [periplasm] + H+ [periplasm] => 3-Oxoadipate [cytosol] + H+ [cytosol]
   Genes: k141_305_68

32. 3 Phospho D glycerate phosphate antiporter periplasm
   3-Phospho-D-glycerate [periplasm] + Phosphate [cytosol] => 3-Phospho-D-glycerate [cytosol] + Phosphate [periplasm]
   Genes: k141_128_54

33. P-aminobenzoyl glutamate:H+ symporter
   4-aminobenzoyl-glutamate [periplasm] + H+ [periplasm] => 4-aminobenzoyl-glutamate [cytosol] + H+ [cytosol]
   Genes: k141_293_79

34. 4 hydroxyphenylacetate transport in via proton symport periplasm
   4-Hydroxyphenylacetate [periplasm] + H+ [periplasm] => 4-Hydroxyphenylacetate [cytosol] + H+ [cytosol]
   Genes: k141_128_42

35. 4 hydroxyphenylacetate transport in via proton symport periplasm
   4 Hydroxyphenylacetic acid C8H8O3 [periplasm] + H+ [periplasm] => 4 Hydroxyphenylacetic acid C8H8O3 [cytosol] + H+ [cytosol]
   Genes: k141_128_61

36. 4-hydroxy-L-threonine transport
   4-Hydroxy-L-threonine [periplasm] + H+ [periplasm] => 4-Hydroxy-L-threonine [cytosol] + H+ [cytosol]
   Genes: k141_121_21

37. 5-Dehydro-D-gluconate transport via proton symport, reversible (periplasm)
   5-Dehydro-D-gluconate [periplasm] + H+ [periplasm] => 5-Dehydro-D-gluconate [cytosol] + H+ [cytosol]
   Genes: k141_208_73

38. 5-Methylthio-D-ribose transport via proton symport (periplasm)
   5-Methylthio-D-ribose [periplasm] + H+ [periplasm] => 5-Methylthio-D-ribose [cytosol] + H+ [cytosol]

39. Acetoacetate transport via proton symport  (periplasm)
   Acetoacetate [periplasm] + H+ [periplasm] => Acetoacetate [cytosol] + H+ [cytosol]
   Genes: k141_128_33

40. Acetaldehyde reversible transport (periplasm)
   Acetaldehyde [periplasm] <=> Acetaldehyde [cytosol]
   Genes: none (spontaneous)

41. N-acetylneuraminate proton symport (periplasm)
   N-Acetylneuraminate [periplasm] + H+ [periplasm] => N-Acetylneuraminate [cytosol] + H+ [cytosol]
   Genes: k141_81_4

42. Citrate transport via sodium symport  periplasm
   Cis-Aconitate [periplasm] + Sodium [periplasm] => Cis-Aconitate [cytosol] + Sodium [cytosol]
   Genes: k141_100_73

43. Cisaconitate transport periplasm
   Cis-Aconitate [periplasm] => Cis-Aconitate [cytosol]
   Genes: k141_100_73

44. O-Acetyl-L-serine export via facilitated transport
   O-Acetyl-L-serine [cytosol] => O-Acetyl-L-serine [periplasm]
   Genes: k141_302_33 or k141_305_59

45. Acetate reversible transport via proton symport (periplasm)
   Acetate [periplasm] + H+ [periplasm] => Acetate [cytosol] + H+ [cytosol]
   Genes: k141_317_104 or k141_42_137

46. Na+/Acetate symport (periplasm)
   Acetate [periplasm] + Sodium [periplasm] => Acetate [cytosol] + Sodium [cytosol]
   Genes: k141_42_137

47. Acetate transport in via proton symport
   Acetate [periplasm] + 2 H+ [periplasm] => Acetate [cytosol] + 2 H+ [cytosol]
   Genes: k141_309_8

48. Adenine transport via proton symport (reversible) (periplasm)
   Adenine [periplasm] + H+ [periplasm] => Adenine [cytosol] + H+ [cytosol]
   Genes: k141_168_19 or k141_25_33 or k141_307_11

49. Adenosine transport in via proton symport (periplasm)
   Adenosine [periplasm] + H+ [periplasm] => Adenosine [cytosol] + H+ [cytosol]
   Genes: k141_153_18 or k141_26_6

50. AEP transport via ABC system periplasm
   2-Aminoethylphosphonate [periplasm] + ATP [cytosol] + H2O [cytosol] => 2-Aminoethylphosphonate [cytosol] + ADP [cytosol] + H+ [cytosol] + Phosphate [cytosol]
   Genes: k141_285_19 or (k141_225_20 and k141_317_45) or (k141_42_95 and k141_42_97)

51. Aminoimidazole riboside facilitated transport periplasm
   Aminoimidazole-riboside [periplasm] <=> Aminoimidazole-riboside [cytosol]

52. 2-oxoglutarate reversible transport via symport (periplasm)
   2-Oxoglutarate [periplasm] + H+ [periplasm] => 2-Oxoglutarate [cytosol] + H+ [cytosol]
   Genes: k141_305_68

53. D-alanyl-D-alanine (DalaDala) transport via ABC system (periplasm)
   D-Alanyl-D-alanine [periplasm] + ATP [cytosol] + H2O [cytosol] => ADP [cytosol] + D-Alanyl-D-alanine [cytosol] + H+ [cytosol] + Phosphate [cytosol]
   Genes: (k141_152_15 and k141_152_16 and k141_152_17 and k141_152_19) or (k141_152_15 and k141_152_16 and k141_152_17 and k141_152_18 and k141_152_19) or (k141_238_11 and k141_238_6 and k141_238_7 and k141_238_8 and k141_238_9)

54. Allantoin transport in via proton symport (periplasm)
   Allantoin [periplasm] + H+ [periplasm] => Allantoin [cytosol] + H+ [cytosol]
   Genes: k141_273_4

55. D-allose transport via ABC system (periplasm)
   D-Allose [periplasm] + ATP [cytosol] + H2O [cytosol] => ADP [cytosol] + D-Allose [cytosol] + H+ [cytosol] + Phosphate [cytosol]
   Genes: k141_42_112 and k141_42_113 and k141_42_114

56. Ampicilin transport  periplasm
   Ampicillin [periplasm] => Ampicillin [cytosol]

57. L-asparagine reversible transport via proton symport (periplasm)
   L-Asparagine [periplasm] + H+ [periplasm] => L-Asparagine [cytosol] + H+ [cytosol]
   Genes: k141_277_4

58. Arsenite efflux via ATP hydrolysis (periplasm), EC 3.6.3.16
   Arsenite [cytosol] + ATP [cytosol] + H2O [cytosol] => ADP [cytosol] + Arsenite [periplasm] + H+ [cytosol] + Phosphate [cytosol]
   Genes: k141_208_178

59. Arsenate reversible transport via symport (periplasm)
   Arsenate [periplasm] + H+ [periplasm] => Arsenate [cytosol] + H+ [cytosol]
   Genes: k141_118_2 or k141_208_158

60. L-aspartate transport via ABC system (periplasm), EC 3.6.3.21
   L-Aspartate [periplasm] + ATP [cytosol] + H2O [cytosol] => ADP [cytosol] + L-Aspartate [cytosol] + H+ [cytosol] + Phosphate [cytosol]
   Genes: (k141_243_2 and k141_243_3 and k141_243_4 and k141_243_5) or (k141_288_16 and k141_288_17 and k141_288_18 and k141_288_19)

61. L-aspartate uptake via facillitated diffusion
   L-Aspartate [periplasm] <=> L-Aspartate [cytosol]
   Genes: k141_91_11

62. Succinate:aspartate antiporter (periplasm)
   L-Aspartate [periplasm] + Succinate [cytosol] <=> L-Aspartate [cytosol] + Succinate [periplasm]
   Genes: k141_220_8 or k141_42_63 or k141_42_78

63. Succinate transport via diffusion in (periplasm)
   Succinate [periplasm] <=> Succinate [cytosol]
   Genes: k141_91_11

64. Citrate transport via succinate antiport (periplasm)
   Citrate [periplasm] + Succinate [cytosol] => Citrate [cytosol] + Succinate [periplasm]
   Genes: k141_220_17

65. Succinate transport via proton symport (2 H) (periplasm)
   2 H+ [periplasm] + Succinate [periplasm] => 2 H+ [cytosol] + Succinate [cytosol]
   Genes: k141_309_8 or k141_317_104

66. Succinate:fumarate antiporter (periplasm)
   Fumarate [periplasm] + Succinate [cytosol] <=> Fumarate [cytosol] + Succinate [periplasm]
   Genes: k141_220_8 or k141_42_63 or k141_42_78

67. Fumarate transport via diffusion in (periplasm)
   Fumarate [periplasm] <=> Fumarate [cytosol]
   Genes: k141_91_11

68. Succintate transport via proton symport (3 H) (periplasm)
   3 H+ [periplasm] + Succinate [periplasm] => 3 H+ [cytosol] + Succinate [cytosol]
   Genes: k141_42_63 or k141_42_78

69. Succinate:malate antiporter (periplasm)
   L-Malate [periplasm] + Succinate [cytosol] <=> L-Malate [cytosol] + Succinate [periplasm]
   Genes: k141_220_8 or k141_42_63 or k141_42_78

70. Succinate:D-tartrate antiporter (periplasm)
   Succinate [cytosol] + D-tartrate [periplasm] <=> Succinate [periplasm] + D-tartrate [cytosol]
   Genes: k141_42_78

71. Tartrate/succinate antiporter (periplasm)
   Succinate [cytosol] + L-tartrate [periplasm] <=> Succinate [periplasm] + L-tartrate [cytosol]
   Genes: k141_55_16

72. Aspartate transport via proton symport (2 H) (periplasm)
   L-Aspartate [periplasm] + 2 H+ [periplasm] => L-Aspartate [cytosol] + 2 H+ [cytosol]
   Genes: k141_309_8

73. L-asparate transport via proton symport (3 H) (periplasm)
   L-Aspartate [periplasm] + 3 H+ [periplasm] => L-Aspartate [cytosol] + 3 H+ [cytosol]
   Genes: k141_42_63 or k141_42_78

74. L-aspartate transport in via proton symport (periplasm)
   L-Aspartate [periplasm] + H+ [periplasm] => L-Aspartate [cytosol] + H+ [cytosol]
   Genes: k141_42_127

75. Beta-alanine transport in via proton symport (periplasm)
   Beta-Alanine [periplasm] + H+ [periplasm] => Beta-Alanine [cytosol] + H+ [cytosol]
   Genes: k141_100_31 or k141_150_6 or k141_24_12

76. Butanesulfonate transport via ABC system (periplasm)
   ATP [cytosol] + Butanesulfonate [periplasm] + H2O [cytosol] => ADP [cytosol] + Butanesulfonate [cytosol] + H+ [cytosol] + Phosphate [cytosol]
   Genes: k141_23_28 or k141_268_21 or (k141_23_25 and k141_23_28) or (k141_268_21 and k141_268_22) or (k141_23_25 and k141_23_26 and k141_23_28) or (k141_268_20 and k141_268_21 and k141_268_22)

77. Butyrate transport via proton symport, reversible (periplasm)
   Butyrate (n-C4:0) [periplasm] + H+ [periplasm] => Butyrate (n-C4:0) [cytosol] + H+ [cytosol]
   Genes: k141_128_33 or k141_42_137

78. Butyrate transport via sodium symport (periplasm)
   Butyrate (n-C4:0) [periplasm] + Sodium [periplasm] => Butyrate (n-C4:0) [cytosol] + Sodium [cytosol]
   Genes: k141_42_137

79. Benzoate transport in via proton symport (periplasm)
   Benzoate [periplasm] + H+ [periplasm] => Benzoate [cytosol] + H+ [cytosol]
   Genes: k141_268_12

80. Benzoate transport in via proton symport  2H
   Benzoate [periplasm] + 2 H+ [periplasm] => Benzoate [cytosol] + 2 H+ [cytosol]
   Genes: k141_309_8

81. Calcium transport via ABC system (periplasm), EC 3.6.3.8
   ATP [cytosol] + Calcium [periplasm] + H2O [cytosol] => ADP [cytosol] + Calcium [cytosol] + H+ [cytosol] + Phosphate [cytosol]
   Genes: k141_253_9

82. L-Cysteinylglycine (Cys-Gly) transport via ABC system (periplasm)
   ATP [cytosol] + Cys Gly [periplasm] + H2O [cytosol] => ADP [cytosol] + Cys Gly [cytosol] + H+ [cytosol] + Phosphate [cytosol]
   Genes: k141_238_11 and k141_238_6 and k141_238_7 and k141_238_8 and k141_238_9

83. Choline transport via ABC system (periplasm)
   ATP [cytosol] + Choline [periplasm] + H2O [cytosol] => ADP [cytosol] + Choline [cytosol] + H+ [cytosol] + Phosphate [cytosol]
   Genes: (k141_150_22 and k141_150_23) or (k141_88_13 and k141_88_14) or (k141_88_13 and k141_88_14 and k141_88_15) or (k141_88_13 and k141_88_14 and k141_88_15 and k141_88_16)

84. Choline transport via proton symport (periplasm)
   Choline [periplasm] + H+ [periplasm] => Choline [cytosol] + H+ [cytosol]
   Genes: k141_217_2 or k141_59_108

85. Choline  sodium cotransport
   Choline [periplasm] + Sodium [periplasm] => Choline [cytosol] + Sodium [cytosol]
   Genes: k141_217_2

86. Citrate transport via sodium symport  periplasm
   Citrate [periplasm] + Sodium [periplasm] => Citrate [cytosol] + Sodium [cytosol]
   Genes: k141_100_73

87. Citrate proton symport periplasm
   Citrate [periplasm] + H+ [periplasm] => Citrate [cytosol] + H+ [cytosol]
   Genes: k141_172_11 or k141_305_68

88. Citrate transport periplasm
   Citrate [periplasm] => Citrate [cytosol]
   Genes: k141_100_73

89. Chloramphenicol transport via diffusion  periplasm to cytosol
   Chloramphenicol [periplasm] => Chloramphenicol [cytosol]

90. CO2 transporter via diffusion (periplasm)
   CO2 [periplasm] <=> CO2 [cytosol]
   Genes: none (spontaneous)

91. Coprogen transport via ABC system (periplasm)
   ATP [cytosol] + Coprogen [periplasm] + H2O [cytosol] => ADP [cytosol] + Coprogen [cytosol] + H+ [cytosol] + Phosphate [cytosol]
   Genes: k141_106_18 and k141_106_19 and k141_106_20

92. Creatine transport via proton symport  reversible  periplasm
   Creatine cytosol [periplasm] + H+ [periplasm] => Creatine cytosol [cytosol] + H+ [cytosol]
   Genes: k141_42_90

93. L-carnitine transport via ABC system (periplasm)
   ATP [cytosol] + L-Carnitine [periplasm] + H2O [cytosol] => ADP [cytosol] + L-Carnitine [cytosol] + H+ [cytosol] + Phosphate [cytosol]
   Genes: (k141_150_22 and k141_150_23) or (k141_88_13 and k141_88_14) or (k141_150_22 and k141_150_23 and k141_150_24)

94. L-carnitine outward transport (H+ antiport)
   L-Carnitine [periplasm] + H+ [periplasm] => L-Carnitine [cytosol] + H+ [cytosol]
   Genes: k141_42_90

95. Carnitine/butyrobetaine antiporter (periplasm)
   L-Carnitine [periplasm] + Gamma-butyrobetaine [cytosol] => L-Carnitine [cytosol] + Gamma-butyrobetaine [periplasm]
   Genes: k141_317_71

96. Cytosine transport in via proton symport (periplasm)
   Cytosine [periplasm] + H+ [periplasm] => Cytosine [cytosol] + H+ [cytosol]
   Genes: k141_100_63

97. Crotonobetaine transport via ABC system (periplasm)
   ATP [cytosol] + Crotonobetaine [periplasm] + H2O [cytosol] => ADP [cytosol] + Crotonobetaine [cytosol] + H+ [cytosol] + Phosphate [cytosol]
   Genes: k141_150_22 and k141_150_23 and k141_150_24

98. Cronobetaine outward transport (H+ antiport)
   Crotonobetaine [periplasm] + H+ [periplasm] <=> Crotonobetaine [cytosol] + H+ [cytosol]
   Genes: k141_42_90

99. Copper transport via ABC system (periplasm), EC 3.6.3.4
   ATP [cytosol] + Copper [periplasm] + H2O [cytosol] => ADP [cytosol] + Copper [cytosol] + H+ [cytosol] + Phosphate [cytosol]
   Genes: k141_273_33 or (k141_214_34 and k141_296_4)

100. Cyanate transport via proton symport  periplasm
   Hydrogen cyanide [periplasm] + H+ [periplasm] => Hydrogen cyanide [cytosol] + H+ [cytosol]
   Genes: k141_59_98

101. Cyanate transport via proton symport (periplasm)
   Cyanate [periplasm] + H+ [periplasm] => Cyanate [cytosol] + H+ [cytosol]

102. D-cysteine uptake via ABC system (periplasm)
   ATP [cytosol] + D-Cysteine [periplasm] + H2O [cytosol] => ADP [cytosol] + D-Cysteine [cytosol] + H+ [cytosol] + Phosphate [cytosol]

103. Cytidine transport in via proton symport (periplasm)
   Cytidine [periplasm] + H+ [periplasm] => Cytidine [cytosol] + H+ [cytosol]
   Genes: k141_153_18 or k141_26_6

104. Co transport via diffusion (periplasm to cytosol)
   Carbon monoxide [periplasm] <=> Carbon monoxide [cytosol]
   Genes: none (spontaneous)

105. Deoxyadenosine transport in via proton symport (periplasm)
   Deoxyadenosine [periplasm] + H+ [periplasm] => Deoxyadenosine [cytosol] + H+ [cytosol]
   Genes: k141_153_18 or k141_26_6

106. D-alanine transport via ABC peptide transporter
   D-Alanine [periplasm] + ATP [cytosol] + H2O [cytosol] => ADP [cytosol] + D-Alanine [cytosol] + H+ [cytosol] + Phosphate [cytosol]
   Genes: k141_208_113 and k141_208_114 and k141_208_115 and k141_208_116 and k141_208_119

107. D-alanine transport in via proton symport (periplasm)
   D-Alanine [periplasm] + H+ [periplasm] => D-Alanine [cytosol] + H+ [cytosol]
   Genes: k141_100_31 or k141_24_12

108. M-diaminopimelic acid ABC transport (periplasm)
   Meso-2,6-Diaminoheptanedioate [periplasm] + ATP [cytosol] + H2O [cytosol] => Meso-2,6-Diaminoheptanedioate [cytosol] + ADP [cytosol] + H+ [cytosol] + Phosphate [cytosol]
   Genes: k141_214_88

109. Deoxycytidine transport in via proton symport (periplasm)
   Deoxycytidine [periplasm] + H+ [periplasm] => Deoxycytidine [cytosol] + H+ [cytosol]
   Genes: k141_153_18 or k141_26_6

110. 2-dehydro-3-deoxy-D-gluconate transport via proton symport, reversible (periplasm)
   2-Dehydro-3-deoxy-D-gluconate [periplasm] + H+ [periplasm] => 2-Dehydro-3-deoxy-D-gluconate [cytosol] + H+ [cytosol]
   Genes: k141_20_10 or k141_20_11

111. Deoxyguanosine transport in via proton symport (periplasm)
   Deoxyguanosine [periplasm] + H+ [periplasm] => Deoxyguanosine [cytosol] + H+ [cytosol]
   Genes: k141_26_6

112. Dihydroxyacetone transport via facilitated diffusion (periplasm)
   Dihydroxyacetone [periplasm] <=> Dihydroxyacetone [cytosol]

113. Deoxyinosine transport in via proton symport (periplasm)
   Deoxyinosine [periplasm] + H+ [periplasm] => Deoxyinosine [cytosol] + H+ [cytosol]
   Genes: k141_26_6

114. Deoxy D ribose transport via proton symport periplasm
   Deoxyribose [periplasm] + H+ [periplasm] => Deoxyribose [cytosol] + H+ [cytosol]
   Genes: k141_297_75

115. D-serine transport in via proton symport (periplasm)
   H+ [periplasm] + D-Serine [periplasm] => H+ [cytosol] + D-Serine [cytosol]
   Genes: k141_100_31 or k141_24_12

116. Deoxyuridine transport in via proton symport (periplasm)
   Deoxyuridine [periplasm] + H+ [periplasm] => Deoxyuridine [cytosol] + H+ [cytosol]
   Genes: k141_153_18 or k141_26_6

117. 1-deoxy-d-xyluose transport
   1-deoxy-D-xylulose [periplasm] + H+ [periplasm] => 1-deoxy-D-xylulose [cytosol] + H+ [cytosol]

118. D-lactate transport via proton symport (periplasm)
   H+ [periplasm] + D-Lactate [periplasm] => H+ [cytosol] + D-Lactate [cytosol]
   Genes: k141_307_60 or k141_40_41

119. Ethanolamine transport in via proton symport
   Ethanolamine [periplasm] + H+ [periplasm] => Ethanolamine [cytosol] + H+ [cytosol]
   Genes: k141_285_40

120. Ethanesulfonate transport via ABC system (periplasm)
   ATP [cytosol] + Ethanesulfonate [periplasm] + H2O [cytosol] => ADP [cytosol] + Ethanesulfonate [cytosol] + H+ [cytosol] + Phosphate [cytosol]
   Genes: k141_23_28 or k141_268_21 or (k141_23_25 and k141_23_28) or (k141_268_21 and k141_268_22) or (k141_23_25 and k141_23_26 and k141_23_28) or (k141_268_20 and k141_268_21 and k141_268_22)

121. Ethanol reversible transport via diffusion (periplasm)
   Ethanol [periplasm] <=> Ethanol [cytosol]
   Genes: none (spontaneous)

122. Fructose-6-phosphate transport via phosphate antiport (periplasm)
   D-Fructose 6-phosphate [periplasm] + 2 Phosphate [cytosol] => D-Fructose 6-phosphate [cytosol] + 2 Phosphate [periplasm]
   Genes: k141_168_21

123. Fatty-acid--CoA ligase (butanoate transport via vectoral Co-A coupling)
   ATP [cytosol] + Butyrate (n-C4:0) [periplasm] + CoA [cytosol] + H+ [periplasm] => AMP [cytosol] + Butanoyl-CoA [cytosol] + H+ [cytosol] + Diphosphate [cytosol]
   Genes: k141_59_6

124. Fatty-acid--CoA ligase (isovalerate transport via vectoral Co-A coupling)
   3-Methylbutanoic acid [periplasm] + ATP [cytosol] + CoA [cytosol] + H+ [periplasm] => AMP [cytosol] + H+ [cytosol] + Isovaleryl-CoA [cytosol] + Diphosphate [cytosol]
   Genes: k141_59_6

125. Fatty-acid--CoA ligase (pentanoate / valerate transport via vectoral Co-A coupling)
   ATP [cytosol] + CoA [cytosol] + H+ [periplasm] + Pentanoate [periplasm] => AMP [cytosol] + H+ [cytosol] + Diphosphate [cytosol] + Pentanoyl-CoA [cytosol]
   Genes: k141_59_112 or k141_59_6

126. FAD transporter, periplasm
   FAD [cytosol] => FAD [periplasm]
   Genes: k141_172_8

127. Formaldehyde transport via diffusion (periplasm)
   Formaldehyde [periplasm] <=> Formaldehyde [cytosol]
   Genes: none (spontaneous)

128. Iron (III) transport via ABC system (GTP) (periplasm)
   Iron (Fe3+) [periplasm] + GTP [cytosol] + H2O [cytosol] => Iron (Fe3+) [cytosol] + GDP [cytosol] + H+ [cytosol] + Phosphate [cytosol]
   Genes: k141_208_68

129. Enterochelin transport2 via ABC system periplasm
   ATP [cytosol] + Enterochelin [cytosol] + H2O [cytosol] => ADP [cytosol] + Enterochelin [periplasm] + H+ [cytosol] + Phosphate [cytosol]
   Genes: k141_23_6 or k141_282_13

130. Enterochelin transport (secretion)
   Enterochelin [cytosol] + H+ [periplasm] => Enterochelin [periplasm] + H+ [cytosol]
   Genes: k141_220_37

131. FMN transporter, periplasm
   FMN C17H19N4O9P [cytosol] => FMN C17H19N4O9P [periplasm]
   Genes: k141_172_8

132. Formamide transport
   Formamide [cytosol] <=> Formamide [periplasm]

133. D-fructuronate transport via proton symport, reversible (periplasm)
   D-Fructuronate [periplasm] + H+ [periplasm] => D-Fructuronate [cytosol] + H+ [cytosol]
   Genes: k141_122_11

134. L-fucose transport via proton symport (periplasm)
   L-Fucose [periplasm] + H+ [periplasm] => L-Fucose [cytosol] + H+ [cytosol]
   Genes: k141_297_75

135. Fumarate transport via proton symport (2 H) (periplasm)
   Fumarate [periplasm] + 2 H+ [periplasm] => Fumarate [cytosol] + 2 H+ [cytosol]
   Genes: k141_309_8

136. Fumarate transport via proton symport (3 H) (periplasm)
   Fumarate [periplasm] + 3 H+ [periplasm] => Fumarate [cytosol] + 3 H+ [cytosol]
   Genes: k141_220_8 or k141_42_63 or k141_42_78

137. Sn-glycerol-3-phosphocholine transport via ABC system (periplasm)
   ATP [cytosol] + Sn-Glycero-3-phosphocholine [periplasm] + H2O [cytosol] => ADP [cytosol] + Sn-Glycero-3-phosphocholine [cytosol] + H+ [cytosol] + Phosphate [cytosol]
   Genes: k141_208_108 and k141_208_109 and k141_208_110 and k141_208_111

138. Sn-glycerol-3-phosphoethanolamine transport via ABC system (periplasm)
   ATP [cytosol] + Sn-Glycero-3-phosphoethanolamine [periplasm] + H2O [cytosol] => ADP [cytosol] + Sn-Glycero-3-phosphoethanolamine [cytosol] + H+ [cytosol] + Phosphate [cytosol]
   Genes: k141_208_108 and k141_208_109 and k141_208_110 and k141_208_111

139. Sn-glycerol-3-phosphoglycerol transport via ABC system (periplasm)
   ATP [cytosol] + Glycerophosphoglycerol [periplasm] + H2O [cytosol] => ADP [cytosol] + Glycerophosphoglycerol [cytosol] + H+ [cytosol] + Phosphate [cytosol]
   Genes: k141_208_108 and k141_208_109 and k141_208_110 and k141_208_111

140. Sn-glycerol-3-phosphoethanolamine transport via ABC system (periplasm)
   ATP [cytosol] + Sn-Glycero-3-phospho-1-inositol [periplasm] + H2O [cytosol] => ADP [cytosol] + Sn-Glycero-3-phospho-1-inositol [cytosol] + H+ [cytosol] + Phosphate [cytosol]
   Genes: k141_208_108 and k141_208_109 and k141_208_110 and k141_208_111

141. Sn-glycerol-3-phosphoserine transport via ABC system (periplasm)
   ATP [cytosol] + Glycerophosphoserine [periplasm] + H2O [cytosol] => ADP [cytosol] + Glycerophosphoserine [cytosol] + H+ [cytosol] + Phosphate [cytosol]
   Genes: k141_208_108 and k141_208_109 and k141_208_110 and k141_208_111

142. Glucose-6-phosphate transport via phosphate antiport (periplasm)
   D-Glucose 6-phosphate [periplasm] + 2 Phosphate [cytosol] => D-Glucose 6-phosphate [cytosol] + 2 Phosphate [periplasm]
   Genes: k141_168_21

143. L-galactonate transport via proton symport (periplasm)
   L-Galactonate [periplasm] + H+ [periplasm] => L-Galactonate [cytosol] + H+ [cytosol]
   Genes: k141_20_67 or k141_300_2

144. D-galactonate transport via proton symport (periplasm)
   D-Galactonate [periplasm] + H+ [periplasm] => D-Galactonate [cytosol] + H+ [cytosol]
   Genes: k141_36_8

145. D-galactarte transport via proton symport, reversible (periplasm)
   D-Galactarate [periplasm] + H+ [periplasm] => D-Galactarate [cytosol] + H+ [cytosol]
   Genes: k141_121_29 or k141_128_61 or k141_297_87 or k141_36_8

146. D-galacturonate transport via proton symport, reversible (periplasm)
   D-Galacturonate [periplasm] + H+ [periplasm] => D-Galacturonate [cytosol] + H+ [cytosol]
   Genes: k141_256_5 or (k141_26_15 and k141_26_17)

147. D-galactose transport via ABC system (periplasm), EC 3.6.3.17
   ATP [cytosol] + D-Galactose [periplasm] + H2O [cytosol] => ADP [cytosol] + D-Galactose [cytosol] + H+ [cytosol] + Phosphate [cytosol]
   Genes: (k141_221_15 and k141_221_16 and k141_221_17) or (k141_253_21 and k141_253_22 and k141_253_24) or (k141_253_21 and k141_253_22 and k141_253_23 and k141_253_24)

148. D-galactose transport in via proton symport (periplasm)
   D-Galactose [periplasm] + H+ [periplasm] => D-Galactose [cytosol] + H+ [cytosol]
   Genes: k141_26_30